One subsystem of iAF987 (SBRG/bigg_models_data), a genome-scale metabolic model of an organism or community that the file does not name: 84 reactions and 88 genes.

1. adenylate kinase, EC 2.7.4.3
   AMP + ATP <-> 2 ADP  (cytosol)
   Genes: Gmet_0647

2. adentylate kinase (GTP), EC 2.7.4.10, 2.7.4.4
   AMP + GTP <-> ADP + GDP  (cytosol)
   Genes: Gmet_0647

3. adentylate kinase (ITP)
   AMP + ITP <-> ADP + IDP  (cytosol)
   Genes: Gmet_0647

4. adenosine kinase, EC 2.7.1.20
   Adenosine + ATP -> ADP + AMP + H+  (cytosol)
   Genes: Gmet_2683

5. ADPribose diphosphatase, EC 3.6.1.13
   ADPribose + H2O -> AMP + 2 H+ + alpha-D-Ribose 5-phosphate  (cytosol)
   Genes: Gmet_0048 or Gmet_1790 or Gmet_1170 or Gmet_0988

6. carbamoyl-phosphate synthase (glutamine-hydrolysing), EC 6.3.5.5
   2 ATP + L-Glutamine + H2O + Bicarbonate -> 2 ADP + Carbamoyl phosphate + L-Glutamate + 2 H+ + Phosphate  (cytosol)
   Genes: (Gmet_1771 and Gmet_1774) or (Gmet_0661 and Gmet_1771)

7. aspartate carbamoyltransferase, EC 2.1.3.2
   L-Aspartate + Carbamoyl phosphate -> N-Carbamoyl-L-aspartate + H+ + Phosphate  (cytosol)
   Genes: Gmet_1769

8. dihydroorotase, EC 3.5.2.3
   (S)-Dihydroorotate + H2O <-> N-Carbamoyl-L-aspartate + H+  (cytosol)
   Genes: Gmet_1770

9. CMP deaminase, EC 3.5.4.12
   CMP + H+ + H2O -> Ammonium + UMP  (cytosol)
   Genes: Gmet_1622 or Gmet_0239

10. uridylate kinase (UMP)
   ATP + UMP -> ADP + UDP  (cytosol)
   Genes: Gmet_1252

11. Cytosine deaminase, EC 3.5.4.1
   Cytosine + H+ + H2O -> Ammonium + Uracil  (cytosol)
   Genes: Gmet_3524

12. uracil phosphoribosyltransferase, EC 2.4.2.9
   5-Phospho-alpha-D-ribose 1-diphosphate + Uracil -> Diphosphate + UMP  (cytosol)
   Genes: Gmet_1768

13. cytidylate kinase (CMP), EC 2.7.4.14
   ATP + CMP <-> ADP + CDP  (cytosol)
   Genes: Gmet_0865

14. nucleoside-diphosphate kinase (ATP:CDP), EC 2.7.4.6
   ATP + CDP <-> ADP + CTP  (cytosol)
   Genes: Gmet_2686

15. Nucleoside triphosphate pyrophosphorylase (ctp), EC 3.6.1.65, 3.6.1.8, 3.6.1.9
   CTP + H2O -> CMP + H+ + Diphosphate  (cytosol)
   Genes: Gmet_2399

16. ribonucleoside-diphosphate reductase (CDP), EC 1.17.4.1
   CDP + Reduced thioredoxin -> dCDP + H2O + Oxidized thioredoxin  (cytosol)
   Genes: Gmet_1297

17. cytidylate kinase (dCMP), EC 2.7.4.14
   ATP + dCMP <-> ADP + dCDP  (cytosol)
   Genes: Gmet_0865

18. nucleoside-diphosphate kinase (ATP:dCDP), EC 2.7.4.6
   ATP + dCDP <-> ADP + dCTP  (cytosol)
   Genes: Gmet_2686

19. Nucleoside triphosphate pyrophosphorylase (dctp), EC 3.6.1.12, 3.6.1.65, 3.6.1.9
   dCTP + H2O -> dCMP + H+ + Diphosphate  (cytosol)
   Genes: Gmet_2399

20. dCMP deaminase, EC 3.5.4.12
   dCMP + H+ + H2O -> dUMP + Ammonium  (cytosol)
   Genes: Gmet_1622 or Gmet_0239

21. thymidylate synthase, EC 2.1.1.45
   dUMP + 5,10-Methylenetetrahydrofolate -> 7,8-Dihydrofolate + dTMP  (cytosol)
   Genes: Gmet_0378

22. dTMP kinase, EC 2.7.4.9
   ATP + dTMP <-> ADP + dTDP  (cytosol)
   Genes: Gmet_2318 or Gmet_3250

23. nucleoside-diphosphate kinase (ATP:dTDP), EC 2.7.4.6
   ATP + dTDP <-> ADP + dTTP  (cytosol)
   Genes: Gmet_2686

24. Nucleoside triphosphate pyrophosphorylase (dttp), EC 3.6.1.19, 3.6.1.9
   dTTP + H2O -> dTMP + H+ + Diphosphate  (cytosol)
   Genes: Gmet_2399

25. diadenylate cyclase
   2 ATP -> cyclic diadenosine monophosphate + 2 Diphosphate  (cytosol)
   Genes: Gmet_1168 or Gmet_1888

26. diguanylate cyclase
   2 GTP -> cyclic diguanosine monophosphate + 2 Diphosphate  (cytosol)
   Genes: Gmet_0043 or Gmet_0049 or Gmet_0069 or Gmet_0773 or Gmet_0840 or Gmet_1298 or Gmet_1706 or Gmet_1914 or Gmet_1917 or Gmet_2425 or Gmet_2721 or Gmet_2982 or Gmet_0700 or Gmet_0782 or Gmet_0957 or Gmet_0987 or Gmet_2629 or Gmet_3085

27. cyclic bis(3->5')diguanylate phosphodiesterase
   cyclic diguanosine monophosphate + H2O -> 5'-Phosphoguanylyl(3'->5')guanosine + H+  (cytosol)
   Genes: Gmet_0700 or Gmet_0782 or Gmet_0957 or Gmet_0987 or Gmet_2417 or Gmet_2629 or Gmet_3085 or Gmet_0849 or Gmet_1365 or Gmet_1919 or Gmet_1991 or Gmet_2559 or Gmet_2714 or Gmet_2999 or Gmet_3275 or Gmet_3476 or Gmet_0018 or Gmet_1560 or Gmet_2817

28. linear diguanylate phosphodiesterase
   5'-Phosphoguanylyl(3'->5')guanosine + H2O -> 2 GMP + H+  (cytosol)

29. guanylate kinase (GMP:ATP), EC 2.7.4.8
   ATP + GMP <-> ADP + GDP  (cytosol)
   Genes: Gmet_2327

30. guanine phosphoribosyltransferase, EC 2.4.2.8
   Guanine + 5-Phospho-alpha-D-ribose 1-diphosphate <-> GMP + Diphosphate  (cytosol)
   Genes: Gmet_2716

31. dihydroorotic acid (menaquinone-8), EC 1.3.3.1
   (S)-Dihydroorotate + Menaquinone 8 -> Menaquinol 8 + Orotate  (cytosol)
   Genes: Gmet_1841 and Gmet_1842

32. orotate phosphoribosyltransferase, EC 2.4.2.10
   Orotidine 5'-phosphate + Diphosphate <-> Orotate + 5-Phospho-alpha-D-ribose 1-diphosphate  (cytosol)
   Genes: Gmet_1938

33. adenine phosphoribosyltransferase, EC 2.4.2.7
   Adenine + 5-Phospho-alpha-D-ribose 1-diphosphate -> AMP + Diphosphate  (cytosol)
   Genes: Gmet_1422

34. glutamine phosphoribosyldiphosphate amidotransferase, EC 2.4.2.14
   L-Glutamine + H2O + 5-Phospho-alpha-D-ribose 1-diphosphate -> L-Glutamate + Diphosphate + 5-Phospho-beta-D-ribosylamine  (cytosol)
   Genes: Gmet_1939

35. phosphoribosylglycinamide synthetase, EC 6.3.4.13
   ATP + Glycine + 5-Phospho-beta-D-ribosylamine -> ADP + N1-(5-Phospho-D-ribosyl)glycinamide + H+ + Phosphate  (cytosol)
   Genes: Gmet_2904

36. phosphoribosylglycinamide formyltransferase, EC 2.1.2.2
   10-Formyltetrahydrofolate + N1-(5-Phospho-D-ribosyl)glycinamide <-> N2-Formyl-N1-(5-phospho-D-ribosyl)glycinamide + H+ + 5,6,7,8-Tetrahydrofolate  (cytosol)
   Genes: Gmet_1845

37. phosphoribosylformylglycinamidine synthase, EC 6.3.5.3
   ATP + N2-Formyl-N1-(5-phospho-D-ribosyl)glycinamide + L-Glutamine + H2O -> ADP + 2-(Formamido)-N1-(5-phospho-D-ribosyl)acetamidine + L-Glutamate + H+ + Phosphate  (cytosol)
   Genes: Gmet_1940 and Gmet_1941

38. phosphoribosylaminoimidazole synthase, EC 6.3.3.1
   ATP + 2-(Formamido)-N1-(5-phospho-D-ribosyl)acetamidine -> ADP + 5-amino-1-(5-phospho-D-ribosyl)imidazole + 2 H+ + Phosphate  (cytosol)
   Genes: Gmet_1844

39. phosphoribosylaminoimidazole carboxylase, EC 4.1.1.21
   5-amino-1-(5-phospho-D-ribosyl)imidazole + CO2 <-> 5-amino-1-(5-phospho-D-ribosyl)imidazole-4-carboxylate + H+  (cytosol)
   Genes: Gmet_2903

40. phosphoribosylaminoimidazolesuccinocarboxamide synthase, EC 6.3.2.6
   5-amino-1-(5-phospho-D-ribosyl)imidazole-4-carboxylate + L-Aspartate + ATP <-> (S)-2-[5-Amino-1-(5-phospho-D-ribosyl)imidazole-4-carboxamido]succinate + ADP + H+ + Phosphate  (cytosol)
   Genes: Gmet_0916

41. adenylosuccinate lyase, EC 4.3.2.2
   (S)-2-[5-Amino-1-(5-phospho-D-ribosyl)imidazole-4-carboxamido]succinate -> 5-Amino-1-(5-Phospho-D-ribosyl)imidazole-4-carboxamide + Fumarate  (cytosol)
   Genes: Gmet_1943

42. phosphoribosylaminoimidazolecarboxamide formyltransferase, EC 2.1.2.3
   10-Formyltetrahydrofolate + 5-Amino-1-(5-Phospho-D-ribosyl)imidazole-4-carboxamide <-> 5-Formamido-1-(5-phospho-D-ribosyl)imidazole-4-carboxamide + 5,6,7,8-Tetrahydrofolate  (cytosol)
   Genes: Gmet_2905

43. IMP cyclohydrolase, EC 3.5.4.10
   H2O + IMP <-> 5-Formamido-1-(5-phospho-D-ribosyl)imidazole-4-carboxamide  (cytosol)
   Genes: Gmet_2905

44. GAR transformylase-T, EC 2.1.2, 2.1.2.-
   ATP + Formate + N1-(5-Phospho-D-ribosyl)glycinamide -> ADP + N2-Formyl-N1-(5-phospho-D-ribosyl)glycinamide + H+ + Phosphate  (cytosol)
   Genes: Gmet_3193

45. hypoxanthine phosphoribosyltransferase (Hypoxanthine), EC 2.4.2.8
   Hypoxanthine + 5-Phospho-alpha-D-ribose 1-diphosphate -> IMP + Diphosphate  (cytosol)
   Genes: Gmet_2716

46. adenylosuccinate synthase, EC 6.3.4.4
   L-Aspartate + GTP + IMP -> N6-(1,2-Dicarboxyethyl)-AMP + GDP + 2 H+ + Phosphate  (cytosol)
   Genes: Gmet_3260

47. adenylosuccinate lyase, EC 4.3.2.2
   N6-(1,2-Dicarboxyethyl)-AMP -> AMP + Fumarate  (cytosol)
   Genes: Gmet_1943

48. IMP dehydrogenase, EC 1.1.1.205
   H2O + IMP + NAD+ -> H+ + NADH + Xanthosine 5'-phosphate  (cytosol)
   Genes: Gmet_2293

49. GMP synthase, EC 6.3.5.2
   ATP + L-Glutamine + H2O + Xanthosine 5'-phosphate -> AMP + L-Glutamate + GMP + 2 H+ + Diphosphate  (cytosol)
   Genes: Gmet_2292

50. GDP diphosphokinase, EC 2.7.6.5
   ATP + GDP -> AMP + H+ + Guanosine 3',5'-bis(diphosphate)  (cytosol)
   Genes: Gmet_2325

51. guanosine-3',5'-bis(diphosphate) 3'-diphosphatase, EC 3.1.7.2
   H2O + Guanosine 3',5'-bis(diphosphate) -> GDP + Diphosphate  (cytosol)
   Genes: Gmet_2399

52. GTP diphosphokinase, EC 2.7.6.5
   ATP + GTP -> AMP + Guanosine 3'-diphosphate 5'-triphosphate + H+  (cytosol)
   Genes: Gmet_2325

53. guanosine 3'-diphosphate 5'-triphosphate 3'-diphosphatase, EC 3.1.7.2
   Guanosine 3'-diphosphate 5'-triphosphate + H2O -> GTP + Diphosphate  (cytosol)
   Genes: Gmet_2399

54. 5-Methylcytosine aminohydrolase, EC 3.5.2.3
   5-Methylcytosine + H+ + H2O -> Ammonium + Thymine  (cytosol)
   Genes: Gmet_3524

55. 5'-methylthioadenosine phosphorylase, EC 2.4.2.28
   5-Methylthioadenosine + Phosphate -> 5-Methylthio-5-deoxy-D-ribose 1-phosphate + Adenine  (cytosol)
   Genes: Gmet_2684

56. 5-methylthioribose-1-phosphate isomerase irreversible, EC 5.3.1.23
   5-Methylthio-5-deoxy-D-ribose 1-phosphate -> 5-Methylthio-5-deoxy-D-ribulose 1-phosphate  (cytosol)
   Genes: Gmet_0072

57. adenine deaminase, EC 3.5.4.2
   Adenine + H+ + H2O -> Hypoxanthine + Ammonium  (cytosol)
   Genes: Gmet_2201

58. purine-nucleoside phosphorylase (Adenosine), EC 2.4.2.1
   Adenosine + Phosphate <-> Adenine + alpha-D-Ribose 1-phosphate  (cytosol)
   Genes: Gmet_1274

59. nicotinamide adenine dinucleotide phosphate cyclase
   NADP+ -> 3',5'-cyclic adenosine monophosphate-2'-phosphate + NMN  (cytosol)
   Genes: Gmet_0945 or Gmet_1989

60. 3',5'-cyclic adenylate-2'-phosphate 2'-phosphatase
   3',5'-cyclic adenosine monophosphate-2'-phosphate + H2O -> cAMP + H+ + Phosphate  (cytosol)

61. 3',5'-cyclic-nucleotide phosphodiesterase, EC 3.1.4.17
   cAMP + H2O -> AMP + H+  (cytosol)

62. nucleoside-diphosphate kinase (ATP:GDP), EC 2.7.4.6
   ATP + GDP <-> ADP + GTP  (cytosol)
   Genes: Gmet_2686

63. nucleoside-diphosphate kinase (ATP:UDP), EC 2.7.4.6
   ATP + UDP <-> ADP + UTP  (cytosol)
   Genes: Gmet_2686

64. CTP synthase (NH3), EC 6.3.4.2
   ATP + Ammonium + UTP -> ADP + CTP + 2 H+ + Phosphate  (cytosol)
   Genes: Gmet_1276

65. CTP synthase (glutamine), EC 6.3.4.2
   ATP + L-Glutamine + H2O + UTP -> ADP + CTP + L-Glutamate + 2 H+ + Phosphate  (cytosol)
   Genes: Gmet_1276

66. Nucleoside triphosphate pyrophosphorylase (utp), EC 3.6.1.8, 3.6.1.9
   H2O + UTP -> H+ + Diphosphate + UMP  (cytosol)
   Genes: Gmet_2399

67. Nucleoside triphosphate pyrophosphorylase (ditp), EC 3.6.1.19
   dITP + H2O -> dIMP + H+ + Diphosphate  (cytosol)
   Genes: Gmet_1875

68. Nucleoside triphosphate pyrophosphorylase (xtp), EC 3.6.1.19
   H2O + XTP -> H+ + Diphosphate + Xanthosine 5'-phosphate  (cytosol)
   Genes: Gmet_1875

69. Nucleoside triphosphate pyrophosphorylase (gtp), EC 3.6.1.-, 3.6.1.8, 3.6.1.9
   GTP + H2O -> GMP + H+ + Diphosphate  (cytosol)
   Genes: Gmet_2399

70. Nucleoside triphosphate pyrophosphorylase (atp), EC 3.6.1.8, 3.6.1.9
   ATP + H2O -> AMP + H+ + Diphosphate  (cytosol)
   Genes: Gmet_2399

71. orotidine-5'-phosphate decarboxylase, EC 4.1.1.23
   H+ + Orotidine 5'-phosphate -> CO2 + UMP  (cytosol)
   Genes: Gmet_1355

72. ribonucleoside-diphosphate reductase (ADP), EC 1.17.4.1
   ADP + Reduced thioredoxin -> dADP + H2O + Oxidized thioredoxin  (cytosol)
   Genes: Gmet_1297

73. deoxyadenylate kinase, EC 2.7.4.11
   ATP + dAMP <-> ADP + dADP  (cytosol)
   Genes: Gmet_0647

74. nucleoside-diphosphate kinase (ATP:dADP), EC 2.7.4.6
   ATP + dADP <-> ADP + dATP  (cytosol)
   Genes: Gmet_2686

75. Nucleoside triphosphate pyrophosphorylase (datp), EC 3.6.1.19, 3.6.1.9
   dATP + H2O -> dAMP + H+ + Diphosphate  (cytosol)
   Genes: Gmet_2399

76. ribonucleoside-diphosphate reductase (GDP), EC 1.17.4.1
   GDP + Reduced thioredoxin -> dGDP + H2O + Oxidized thioredoxin  (cytosol)
   Genes: Gmet_1297

77. deoxyguanylate kinase (dGMP:ATP), EC 2.7.4.8
   ATP + dGMP <-> ADP + dGDP  (cytosol)
   Genes: Gmet_2327

78. nucleoside-diphosphate kinase (ATP:dGDP), EC 2.7.4.6
   ATP + dGDP <-> ADP + dGTP  (cytosol)
   Genes: Gmet_2686

79. Nucleoside triphosphate pyrophosphorylase (dgtp), EC 3.6.1.-, 3.6.1.19, 3.6.1.9
   dGTP + H2O -> dGMP + H+ + Diphosphate  (cytosol)
   Genes: Gmet_2399

80. Nucleoside triphosphate tripolyhydrolase, EC 3.1.5.1
   dGTP + H2O -> Deoxyguanosine + Inorganic triphosphate  (cytosol)
   Genes: Gmet_1762

81. adenylate kinase (Inorganic triphosphate), EC 2.7.4.3
   AMP + Inorganic triphosphate <-> ADP + Diphosphate  (cytosol)
   Genes: Gmet_0647

82. ribonucleoside-diphosphate reductase (UDP), EC 1.17.4.1
   Reduced thioredoxin + UDP -> dUDP + H2O + Oxidized thioredoxin  (cytosol)
   Genes: Gmet_1297

83. nucleoside-diphosphate kinase (ATP:dUDP), EC 2.7.4.6
   ATP + dUDP <-> ADP + dUTP  (cytosol)
   Genes: Gmet_2686

84. dUTP diphosphatase, EC 3.6.1.23
   dUTP + H2O -> dUMP + H+ + Diphosphate  (cytosol)
   Genes: Gmet_1593

Genes: Gmet_2201, Gmet_0647, Gmet_2683, Gmet_0048, Gmet_1790, Gmet_1170, Gmet_0988, Gmet_1422, Gmet_1943, Gmet_3260, Gmet_2905, Gmet_2903, Gmet_1769, Gmet_1771, Gmet_1774, Gmet_0661, Gmet_0700, Gmet_0782, Gmet_0957, Gmet_0987, Gmet_2417, Gmet_2629, Gmet_3085, Gmet_0849, Gmet_1365, Gmet_1919, Gmet_1991, Gmet_2559, Gmet_2714, Gmet_2999, Gmet_3275, Gmet_3476, Gmet_0018, Gmet_1560, Gmet_2817, Gmet_1622, Gmet_0239, Gmet_3524, Gmet_1276, Gmet_0865, Gmet_1168, Gmet_1888, Gmet_2327, Gmet_0043, Gmet_0049, Gmet_0069, Gmet_0773, Gmet_0840, Gmet_1298, Gmet_1706, Gmet_1914, Gmet_1917, Gmet_2425, Gmet_2721, Gmet_2982, Gmet_1841, Gmet_1842, Gmet_1770, Gmet_2318, Gmet_3250, Gmet_1593, Gmet_1845, Gmet_3193, Gmet_2325, Gmet_2399, Gmet_1939, Gmet_2292, Gmet_2716, Gmet_2293, Gmet_2684, Gmet_0072, Gmet_0945, Gmet_1989, Gmet_2686, Gmet_1875, Gmet_1762, Gmet_1355, Gmet_1938, Gmet_2904, Gmet_1844, Gmet_0916, Gmet_1940, Gmet_1941, Gmet_1274, Gmet_1297, Gmet_0378, Gmet_1768, Gmet_1252

Subsystem: Nucleotide Metabolism